A KEGG organism pathway
Organism: Enterococcus saccharolyticus (Prokaryotes > Bacteria > Bacilli > Enterococcus)
The steps and any description are KEGG's general ones. This genome's genes are matched to them by orthology.
Only part of this genome's gene assignments is listed here.

Reactions:
* Catechol => 2-Hydroxymuconate semialdehyde. Catechol + Oxygen <=> 2-Hydroxymuconate semialdehyde (R00816, EC 1.13.11.2). Catalysed by catechol 2,3-dioxygenase: ACMHDP_10305, ACMHDP_13320.
* 2-Hydroxymuconate <=> gamma-Oxalocrotonate (R03966, EC 5.3.2.6). Catalysed by 4-oxalocrotonate tautomerase: ACMHDP_01255.
* Acetaldehyde => Acetyl-CoA. Acetaldehyde + CoA + NAD+ <=> Acetyl-CoA + NADH + H+ (R00228, EC 1.2.1.10). Catalysed by acetaldehyde dehydrogenase / alcohol dehydrogenase: adhE (ACMHDP_10685).
* 4-Methylcatechol => 2-Hydroxy-5-methyl-cis,cis-muconic semialdehyde. 4-Methylcatechol + Oxygen <=> 2-Hydroxy-5-methyl-cis,cis-muconic semialdehyde (R05295, EC 1.13.11.2). Catalysed by catechol 2,3-dioxygenase: ACMHDP_10305, ACMHDP_13320.
* 2-Hydroxy-5-methyl-cis,cis-muconate <=> 2-Oxo-5-methyl-cis-muconate (R05389, EC 5.3.2.6). Catalysed by 4-oxalocrotonate tautomerase: ACMHDP_01255.
* 2,3-Dihydroxytoluene => 2-Hydroxy-6-keto-2,4-heptadienoate. 2,3-Dihydroxytoluene + Oxygen <=> 2-Hydroxy-6-keto-2,4-heptadienoate (R04089, EC 1.13.11.2). Catalysed by catechol 2,3-dioxygenase: ACMHDP_10305, ACMHDP_13320.
* 3-Vinylcatechol => 2-Hydroxy-6-oxoocta-2,4,7-trienoate. 3-Vinylcatechol + Oxygen <=> 2-Hydroxy-6-oxoocta-2,4,7-trienoate (R05404, EC 1.13.11.2). Catalysed by catechol 2,3-dioxygenase: ACMHDP_10305, ACMHDP_13320.
* 1-Hydroxymethylnaphthalene => 1-Naphthaldehyde. 1-Hydroxymethylnaphthalene + NAD+ <=> 1-Naphthaldehyde + NADH + H+ (R06917, EC 1.1.1.1). Catalysed by acetaldehyde dehydrogenase / alcohol dehydrogenase: adhE.
* (2-Naphthyl)methanol => 2-Naphthaldehyde. (2-Naphthyl)methanol + NAD+ <=> 2-Naphthaldehyde + NADH + H+ (R06927, EC 1.1.1.1). Catalysed by acetaldehyde dehydrogenase / alcohol dehydrogenase: adhE.

The pathway described above: Degradation of aromatic compounds - Enterococcus saccharolyticus
KEGG pathway esy01220
Class: Pathway map
